output_orthofinder_from_sf301 (PaulineGHG/aucomana): oleate beta-oxidation
Organism: an organism or community that the file does not name
5 reactions and 3 genes.

reaction | equation | compartment | EC | gene rule | PMID
RXN-17779: putative acyl-CoA dehydrogenase | (7Z)-hexadecenoyl-CoA + an oxidized electron-transfer flavoprotein + H+ → (2E,7Z)-hexadecenoyl-CoA + a reduced electron-transfer flavoprotein | cytosol | - | ECIAI1_0261 | -
RXN-17783: putative acyl-CoA dehydrogenase | (5Z)-tetradecenoyl-CoA + an oxidized electron-transfer flavoprotein + H+ → (2E,5Z)-tetradecenoyl-CoA + a reduced electron-transfer flavoprotein | cytosol | - | ECIAI1_0261 | -
RXN-9644: acyl-CoA synthetase, long-chain-fatty-acid--CoA ligase | oleate + coenzyme A + ATP → oleoyl-CoA + AMP + diphosphate | cytosol | - | ECIAI1_1874 | -
RXN-17775: putative acyl-CoA dehydrogenase | oleoyl-CoA + an oxidized electron-transfer flavoprotein + H+ → (2E,9Z)-octadecenoyl-CoA + a reduced electron-transfer flavoprotein | cytosol | - | ECIAI1_0261 | -
RXN0-5390: acyl-CoA thioesterase II | (3E,5Z)-tetradeca-3,5-dienoyl-CoA + H2O → H+ + (3E,5Z)-tetradecadienoate + coenzyme A | cytosol | - | ECIAI1_0456 | -

Genes: ECIAI1_0261, ECIAI1_1874, ECIAI1_0456